Purine catabolism in Escherichia coli 2741950
Subsystem of AGORA2 Escherichia coli 2741950, a genome-scale metabolic model of Escherichia coli 2741950, version 2.01. It holds 15 reactions and 23 genes.

1. 5aizc decarboxylase, EC 4.1.1.21
   5-amino-1-(5-phospho-D-ribosyl)imidazole-4-carboxylate + proton → 5-amino-1-(5-phospho-D-ribosyl)imidazole + Carbon dioxide  (cytosol)
   Genes: (EC2741950_RS04400 and EC2741950_RS04395) or EC2741950_RS04395 or EC2741950_RS04400

2. 5-Hydroxyisourate amidohydrolase
   5-Hydroxyisourate + Water ⇌ 5-Hydroxy-2-oxo-4-ureido-2,5-dihydro-1H-imidazole-5-carboxylate + proton  (cytosol)
   Genes: WP_000126534.1 or EC2741950_RS07325

3. Adenosine Deaminase, EC 3.5.4.4
   Adenosine + Water + proton → Inosine + Ammonium  (cytosol)
   Genes: EC2741950_RS10680 or WP_000567490.1

4. Purine-Nucleoside Phosphorylase (Inosine), EC 2.4.2.1, 2.4.2.15
   Inosine + hydrogenphosphate ⇌ Hypoxanthine + alpha-D-Ribose 1-phosphate  (cytosol)
   Genes: EC2741950_RS25570 or EC2741950_RS14800 or (WP_000084573.1 or WP_001398357.1)

5. Purine-Nucleoside Phosphorylase (Deoxyinosine), EC 2.4.2.1, 2.4.2.4
   Deoxyinosine + hydrogenphosphate ⇌ 2-Deoxy-D-ribose 1-phosphate + Hypoxanthine  (cytosol)
   Genes: EC2741950_RS25570 or EC2741950_RS14800 or (WP_001398357.1 or WP_000084573.1)

6. Purine-Nucleoside Phosphorylase (Deoxyadenosine), EC 2.4.2.1
   2-deoxyadenosine + hydrogenphosphate ⇌ 2-Deoxy-D-ribose 1-phosphate + Adenine  (cytosol)
   Genes: EC2741950_RS25570 or EC2741950_RS14800 or (WP_001398357.1 or WP_000084573.1)

7. Purine-Nucleoside Phosphorylase (Deoxyguanosine), EC 2.4.2.1, 2.4.2.4
   Deoxyguanosine + hydrogenphosphate ⇌ 2-Deoxy-D-ribose 1-phosphate + Guanine  (cytosol)
   Genes: EC2741950_RS25570 or EC2741950_RS14800 or (WP_000084573.1 or WP_001398357.1)

8. Guanine Deaminase, EC 3.5.4.3
   Guanine + Water + proton → Ammonium + Xanthine  (cytosol)
   Genes: (EC2741950_RS17240 or WP_001336279.1) or (EC2741950_RS10680 or WP_000567490.1)

9. Xanthine phosphoribosyltransferase, reversible, EC 2.4.2.22, 2.4.2.8
   Diphosphate + Xanthosine 5-phosphate ⇌ 5-Phospho-alpha-D-ribose 1-diphosphate + Xanthine  (cytosol)
   Genes: EC2741950_RS02170 or EC2741950_RS02990 or WP_001291990.1

10. Xanthine:NAD+ Oxidoreductase, EC 1.17.1.4
   Water + Nicotinamide adenine dinucleotide + Xanthine → proton + Nicotinamide adenine dinucleotide - reduced + Urate  (cytosol)
   Genes: EC2741950_RS03250 or (EC2741950_RS17155 and EC2741950_RS17165 and EC2741950_RS17160)

11. Purine-Nucleoside Phosphorylase (Guanosine), EC 2.4.2.1, 2.4.2.15
   Guanosine + hydrogenphosphate ⇌ Guanine + alpha-D-Ribose 1-phosphate  (cytosol)
   Genes: EC2741950_RS25570 or EC2741950_RS14800 or (WP_000084573.1 or WP_001398357.1)

12. Purine nucleoside:orthophosphate ribosyltransferase
   Nebularine + hydrogenphosphate ⇌ Purine + alpha-D-Ribose 1-phosphate  (cytosol)
   Genes: WP_000084573.1 or WP_001398357.1

13. adenosine hydrolase, EC 3.2.2.8
   Adenosine + Water → Adenine + D-ribose  (cytosol)
   Genes: EC2741950_RS01670 or EC2741950_RS13610

14. allantoinase, EC 3.5.2.5
   Allantoin + Water → allantoate + proton  (cytosol)
   Genes: EC2741950_RS04335

15. 5-Nucleotidase (IMP), EC 3.1.3.5, 3.1.3.99
   Water + IMP → Inosine + hydrogenphosphate  (cytosol)
   Genes: EC2741950_RS04185